Folate Metabolism in Anaerococcus prevotii DSM 20548
Subsystem of EMBL GEMs Anaerococcus prevotii DSM 20548, a genome-scale metabolic model of Anaerococcus prevotii DSM 20548. It holds 6 reactions and 4 genes.
The model file names no subsystems; reactions are grouped by the subsystem or pathway that their identifiers have in BiGG, VMH, KEGG or MetaCyc, so a group may be only a fragment of its pathway.

reaction | equation | compartment | EC | gene rule | PMID
FTHFLi: Formate-tetrahydrofolate ligase | ATP + Formate + 5,6,7,8-Tetrahydrofolate => 10-Formyltetrahydrofolate + ADP + Phosphate | cytosol | 6.3.4.3 | WP_015778041.1 | -
MTHFC: Methenyltetrahydrofolate cyclohydrolase | H2O + 5,10-Methenyltetrahydrofolate <=> 10-Formyltetrahydrofolate + H+ | cytosol | 3.5.4.9 | WP_015778041.1 or WP_015778060.1 | -
GCALDD: Glycolaldehyde dehydrogenase | Glycolaldehyde + H2O + NAD+ => Glycolate + 2 H+ + NADH | cytosol | 1.2.1.21 | WP_015777461.1 | -
MTHFD: Methylenetetrahydrofolate dehydrogenase (NADP) | 5,10-Methylenetetrahydrofolate + NADP+ <=> 5,10-Methenyltetrahydrofolate + NADPH | cytosol | 1.5.1.5 | WP_015778060.1 | -
DHFOR2: Dihydrofolate reductase | 7,8-Dihydrofolate + NADP+ <=> NADPH + Folate | cytosol | - | WP_015778543.1 | -
FOLR2: Folate reductase | NADPH + Folate => 7,8-Dihydrofolate + NADP+ | cytosol | 1.5.1.3 | WP_015778543.1 | -